C. aerofaciens H1 (complicatedZ/CGP): D-Glutamine and D-glutamate metabolism
Organism: an organism or community that the file does not name
3 reactions and 3 genes.
The model file names no subsystems; reactions are grouped by the subsystem or pathway that their identifiers have in BiGG, VMH, KEGG or MetaCyc, so a group may be only a fragment of its pathway.

reaction | equation | compartment | EC | gene rule | PMID
UDP-N-acetylmuramate:L-alanine ligase (ADP-forming) | ATP + L-Alanine + UDP-MurNAc => ADP + Phosphate + H+ + UDP-N-acetylmuramoyl-L-alanine | cytosol | 6.3.2.8 | AGJKEOFB_01362 | -
UDP-N-acetylmuramoyl-L-alanine:D-glutamate ligase(ADP-forming) | ATP + D-Glutamate + UDP-N-acetylmuramoyl-L-alanine => ADP + Phosphate + H+ + UDP-N-acetylmuramoyl-L-alanyl-D-glutamate | cytosol | 6.3.2.9 | AGJKEOFB_01365 | -
glutamate racemase | L-Glutamate <=> D-Glutamate | cytosol | 5.1.1.3 | AGJKEOFB_00528 | -

Genes: AGJKEOFB_01362, AGJKEOFB_01365, AGJKEOFB_00528